PWY-8279 in Diaphorobacter nitroreducens
Subsystem of Diaphorobacter-nitroreducens (paromita98/RECONSTRUCTION-OF-GENOME-SCALE-METABOLIC-MODEL), a genome-scale metabolic model of Diaphorobacter nitroreducens. It holds 87 reactions and 19 genes.

- ATP + CoA + Butyrate -> PPi + H+ + AMP + Butyryl-CoA in the cytosol. Butanoate:CoA ligase (AMP-forming) (EC 6.2.1.3), encoded by NZ_CP016278_1_2692444_2694141 or NZ_CP016278_1_3506630_3508318.
- ATP + CoA + Palmitate -> PPi + H+ + AMP + Palmitoyl-CoA in the cytosol. Palmitate:CoA ligase (AMP-forming) (EC 6.2.1.3), encoded by NZ_CP016278_1_2692444_2694141 or NZ_CP016278_1_3506630_3508318.
- ATP + CoA + fa1 -> PPi + AMP + fa1coa in the cytosol. FACOAL140(ISO) (EC 6.2.1.3), encoded by NZ_CP016278_1_2692444_2694141 or NZ_CP016278_1_3506630_3508318.
- ATP + CoA + fa4 -> PPi + AMP + fa4coa in the cytosol. FACOAL150(anteiso) (EC 6.2.1.3), encoded by NZ_CP016278_1_2692444_2694141 or NZ_CP016278_1_3506630_3508318.
- ATP + CoA + fa3 -> PPi + AMP + fa3coa in the cytosol. FACOAL150(ISO) (EC 6.2.1.3), encoded by NZ_CP016278_1_2692444_2694141 or NZ_CP016278_1_3506630_3508318.
- ATP + CoA + fa6 -> PPi + AMP + fa6coa in the cytosol. FACOAL160(ISO) (EC 6.2.1.3), encoded by NZ_CP016278_1_2692444_2694141 or NZ_CP016278_1_3506630_3508318.
- ATP + CoA + fa12 -> PPi + AMP + fa12coa in the cytosol. FACOAL170(anteiso) (EC 6.2.1.3), encoded by NZ_CP016278_1_2692444_2694141 or NZ_CP016278_1_3506630_3508318.
- ATP + CoA + fa11 -> PPi + AMP + fa11coa in the cytosol. FACOAL170(ISO) (EC 6.2.1.3), encoded by NZ_CP016278_1_2692444_2694141 or NZ_CP016278_1_3506630_3508318.
- (R)-3-Hydroxybutanoyl-[acyl-carrier protein] -> H2O + But-2-enoyl-[acyl-carrier protein] in the cytosol. (3R)-3-Hydroxybutanoyl-[acyl-carrier-protein] hydro-lyase (EC 4.2.1.59, 4.2.1.58, 4.2.1.60, 4.2.1.61), encoded by NZ_CP016278_1_1669303_1668869 or NZ_CP016278_1_2683943_2683434.
- (R)-3-Hydroxyacyl-[acyl-carrier protein] <-> H2O + But-2-enoyl-[acyl-carrier protein] in the cytosol. 3-hydroxyacyl-[acyl-carrier-protein] dehydratase (n-C4:0) (EC 4.2.1.59, 4.2.1.58, 4.2.1.60, 4.2.1.61), encoded by NZ_CP016278_1_1669303_1668869 or NZ_CP016278_1_2683943_2683434.
- D-3-Hydroxyhexanoyl-[acp] <-> H2O + (2E)-Hexenoyl-[acp] in the cytosol. (3R)-3-Hydroxybutanoyl-[acyl-carrier-protein] hydro-lyase (EC 2.3.1.86), encoded by NZ_CP016278_1_1669303_1668869 or NZ_CP016278_1_2143657_2142218 or NZ_CP016278_1_2519788_2518397 or NZ_CP016278_1_2683943_2683434 or NZ_CP016278_1_291452_293074 or NZ_CP016278_1_3121059_3119557 or NZ_CP016278_1_3744512_3746128 or NZ_CP016278_1_676449_678056.
- H+ + NADPH + (2E)-Hexenoyl-[acp] -> NADP + Hexanoyl-ACP in the cytosol. Hexanoyl-[acyl-carrier protein]:oxoacyl- and enoyl-reducing and thioester-hydrolysing) (EC 2.3.1.86, 2.3.1.85), encoded by NZ_CP016278_1_2143657_2142218 or NZ_CP016278_1_2519788_2518397 or NZ_CP016278_1_291452_293074 or NZ_CP016278_1_3121059_3119557 or NZ_CP016278_1_3744512_3746128 or NZ_CP016278_1_676449_678056.
- H+ + Hexanoyl-ACP + Malonyl-acyl-carrierprotein- -> CO2 + 3-oxooctanoyl-acp + ACP in the cytosol. hexanoyl-[acyl-carrier protein]:malonyl-[acyl-carrier-protein] C-acyltransferase (decarboxylating) (EC 2.3.1.180), encoded by NZ_CP016278_1_129987_130961 or NZ_CP016278_1_133138_134355 or NZ_CP016278_1_1539535_1540794 or NZ_CP016278_1_2143657_2142218 or NZ_CP016278_1_2519788_2518397 or NZ_CP016278_1_2683407_2682199 or NZ_CP016278_1_291452_293074 or NZ_CP016278_1_3121059_3119557 or NZ_CP016278_1_3744512_3746128 or NZ_CP016278_1_676449_678056.
- NADP + (R)-3-Hydroxyoctanoyl-[acyl-carrier protein] <-> H+ + NADPH + 3-oxooctanoyl-acp in the cytosol. (3R)-3-Hydroxyoctanoyl-[acyl-carrier-protein]:NADP+ oxidoreductase (EC 2.3.1.86), encoded by NZ_CP016278_1_131972_132709 or NZ_CP016278_1_2143657_2142218 or NZ_CP016278_1_2519788_2518397 or NZ_CP016278_1_291452_293074 or NZ_CP016278_1_3121059_3119557 or NZ_CP016278_1_3744512_3746128 or NZ_CP016278_1_676449_678056.
- R-3-hydroxypalmitoyl-acyl-carrierprotein- <-> H2O + (2E)-Hexadecenoyl-[acp] in the cytosol. (3R)-3-Hydroxypalmitoyl-[acyl-carrier-protein] hydro-lyase (EC 2.3.1.86), encoded by NZ_CP016278_1_1669303_1668869 or NZ_CP016278_1_2143657_2142218 or NZ_CP016278_1_2519788_2518397 or NZ_CP016278_1_2683943_2683434 or NZ_CP016278_1_291452_293074 or NZ_CP016278_1_3121059_3119557 or NZ_CP016278_1_3744512_3746128 or NZ_CP016278_1_676449_678056.
- H+ + NADPH + (2E)-Hexadecenoyl-[acp] <-> NADP + Palmitoyl-ACP in the cytosol. trans hexadecenoyl-[acp] reductase (NADPH, B-specific) (EC 1.3.1.39, 1.3.1.10), no gene assigned.
- H+ + Malonyl-acyl-carrierprotein- + Palmitoyl-ACP -> CO2 + ACP + 3-Oxooctadecanoyl-[acyl-carrier protein] in the cytosol. 3-oxoacyl-[acyl-carrier-protein] synthase (n-C18:0) (EC 2.3.1.41), encoded by NZ_CP016278_1_133138_134355 or NZ_CP016278_1_1539535_1540794 or NZ_CP016278_1_2683407_2682199.
- H+ + NADPH + 3-Oxooctadecanoyl-[acyl-carrier protein] <-> NADP + R-3-Hydroxyoctadecanoyl-acyl-carrierprotein- in the cytosol. 3-oxoacyl-[acyl-carrier-protein] reductase (n-C18:0) (EC 1.1.1.100), encoded by NZ_CP016278_1_131972_132709.
- R-3-Hydroxyoctadecanoyl-acyl-carrierprotein- -> H2O + trans-octadec-2-enoyl-[acyl-carrier protein] in the cytosol. 3-hydroxyacyl-[acyl-carrier-protein] dehydratase (n-C18:0) (EC 4.2.1.59, 4.2.1.58, 4.2.1.60, 4.2.1.61), encoded by NZ_CP016278_1_1669303_1668869 or NZ_CP016278_1_2683943_2683434.
- (R)-3-Hydroxyoctanoyl-[acyl-carrier protein] -> H2O + (2E)-Octenoyl-[acp] in the cytosol. (3R)-3-Hydroxybutanoyl-[acyl-carrier-protein] hydro-lyase (EC 2.3.1.86), encoded by NZ_CP016278_1_1669303_1668869 or NZ_CP016278_1_2143657_2142218 or NZ_CP016278_1_2519788_2518397 or NZ_CP016278_1_2683943_2683434 or NZ_CP016278_1_291452_293074 or NZ_CP016278_1_3121059_3119557 or NZ_CP016278_1_3744512_3746128 or NZ_CP016278_1_676449_678056.
- H+ + NADPH + (2E)-Octenoyl-[acp] -> NADP + Octanoyl-ACP in the cytosol. Octanoyl-[acyl-carrier protein]:malonyl-CoA C-acyltransferase(decarboxylating, oxoacyl- and enoyl-reducing and thioester-hydrolysing) (EC 2.3.1.86, 2.3.1.85), encoded by NZ_CP016278_1_2143657_2142218 or NZ_CP016278_1_2519788_2518397 or NZ_CP016278_1_291452_293074 or NZ_CP016278_1_3121059_3119557 or NZ_CP016278_1_3744512_3746128 or NZ_CP016278_1_676449_678056.
- H+ + Octanoyl-ACP + Malonyl-acyl-carrierprotein- -> CO2 + 3-oxodecanoyl-acp + ACP in the cytosol. Octanoyl-[acyl-carrier protein]:malonyl-[acyl-carrier-protein] C-acyltransferase (decarboxylating) (EC 2.3.1.180), encoded by NZ_CP016278_1_129987_130961 or NZ_CP016278_1_133138_134355 or NZ_CP016278_1_1539535_1540794 or NZ_CP016278_1_2143657_2142218 or NZ_CP016278_1_2519788_2518397 or NZ_CP016278_1_2683407_2682199 or NZ_CP016278_1_291452_293074 or NZ_CP016278_1_3121059_3119557 or NZ_CP016278_1_3744512_3746128 or NZ_CP016278_1_676449_678056.
- H+ + NADPH + 3-oxodecanoyl-acp -> NADP + (R)-3-Hydroxydecanoyl-[acyl-carrier protein] in the cytosol. (3R)-3-Hydroxydecanoyl-[acyl-carrier-protein]:NADP+ oxidoreductase (EC 2.3.1.86), encoded by NZ_CP016278_1_131972_132709 or NZ_CP016278_1_2143657_2142218 or NZ_CP016278_1_2519788_2518397 or NZ_CP016278_1_291452_293074 or NZ_CP016278_1_3121059_3119557 or NZ_CP016278_1_3744512_3746128 or NZ_CP016278_1_676449_678056.
- (R)-3-Hydroxydecanoyl-[acyl-carrier protein] <-> H2O + (2E)-Decenoyl-[acp] in the cytosol. (3R)-3-Hydroxybutanoyl-[acyl-carrier-protein] hydro-lyase (EC 2.3.1.86), encoded by NZ_CP016278_1_1669303_1668869 or NZ_CP016278_1_2143657_2142218 or NZ_CP016278_1_2519788_2518397 or NZ_CP016278_1_2683943_2683434 or NZ_CP016278_1_291452_293074 or NZ_CP016278_1_3121059_3119557 or NZ_CP016278_1_3744512_3746128 or NZ_CP016278_1_676449_678056.
- H2O + Octanoyl-ACP -> H+ + ACP + octanoate in the cytosol. fatty-acyl-ACP hydrolase (EC 3.1.2.14), no gene assigned.
- ATP + CoA + octanoate -> PPi + H+ + AMP + Octanoyl-CoA in the cytosol. octanoyl-CoA ligase (EC 6.2.1.3), encoded by NZ_CP016278_1_2692444_2694141 or NZ_CP016278_1_3506630_3508318.
- HMA <-> H2O + (2E)-Tetradecenoyl-[acp] in the cytosol. (3R)-3-Hydroxypalmitoyl-[acyl-carrier-protein] hydro-lyase (EC 2.3.1.86), encoded by NZ_CP016278_1_1669303_1668869 or NZ_CP016278_1_2143657_2142218 or NZ_CP016278_1_2519788_2518397 or NZ_CP016278_1_2683943_2683434 or NZ_CP016278_1_291452_293074 or NZ_CP016278_1_3121059_3119557 or NZ_CP016278_1_3744512_3746128 or NZ_CP016278_1_676449_678056.
- NADP + R-3-hydroxypalmitoyl-acyl-carrierprotein- <-> H+ + NADPH + 3-oxohexadecanoyl-acp in the cytosol. (3R)-3-Hydroxypalmitoyl-[acyl-carrier-protein]:NADP+ oxidoreductase (EC 2.3.1.86), encoded by NZ_CP016278_1_131972_132709 or NZ_CP016278_1_2143657_2142218 or NZ_CP016278_1_2519788_2518397 or NZ_CP016278_1_291452_293074 or NZ_CP016278_1_3121059_3119557 or NZ_CP016278_1_3744512_3746128 or NZ_CP016278_1_676449_678056.
- NADP + D-3-Hydroxyhexanoyl-[acp] <-> H+ + NADPH + 3-Oxohexanoyl-[acp] in the cytosol. (3R)-3-Hydroxyhexanoyl-[acyl-carrier-protein]:NADP+ oxidoreductase (EC 2.3.1.86), encoded by NZ_CP016278_1_131972_132709 or NZ_CP016278_1_2143657_2142218 or NZ_CP016278_1_2519788_2518397 or NZ_CP016278_1_291452_293074 or NZ_CP016278_1_3121059_3119557 or NZ_CP016278_1_3744512_3746128 or NZ_CP016278_1_676449_678056.
- NADP + (R)-3-Hydroxybutanoyl-[acyl-carrier protein] <-> H+ + NADPH + Acetoacetyl-ACP in the cytosol. (3R)-3-Hydroxybutanoyl-[acyl-carrier protein]:NADP+ oxidoreductase (EC 2.3.1.86), encoded by NZ_CP016278_1_131972_132709 or NZ_CP016278_1_2143657_2142218 or NZ_CP016278_1_2519788_2518397 or NZ_CP016278_1_291452_293074 or NZ_CP016278_1_3121059_3119557 or NZ_CP016278_1_3744512_3746128 or NZ_CP016278_1_676449_678056.
- NADP + D-3-Hydroxydodecanoyl-[acp] <-> H+ + NADPH + 3-oxododecanoyl-acp in the cytosol. (3R)-3-Hydroxydodecanoyl-[acyl-carrier-protein]:NADP+ oxidoreductase (EC 2.3.1.86), encoded by NZ_CP016278_1_131972_132709 or NZ_CP016278_1_2143657_2142218 or NZ_CP016278_1_2519788_2518397 or NZ_CP016278_1_291452_293074 or NZ_CP016278_1_3121059_3119557 or NZ_CP016278_1_3744512_3746128 or NZ_CP016278_1_676449_678056.
- NADP + HMA <-> H+ + NADPH + 3-oxotetradecanoyl-acp in the cytosol. (3R)-3-Hydroxytetradecanoyl-[acyl-carrier-protein]:NADP+ oxidoreductase (EC 2.3.1.86), encoded by NZ_CP016278_1_131972_132709 or NZ_CP016278_1_2143657_2142218 or NZ_CP016278_1_2519788_2518397 or NZ_CP016278_1_291452_293074 or NZ_CP016278_1_3121059_3119557 or NZ_CP016278_1_3744512_3746128 or NZ_CP016278_1_676449_678056.
- H+ + Myristoyl-ACP + Malonyl-acyl-carrierprotein- -> CO2 + 3-oxohexadecanoyl-acp + ACP in the cytosol. Tetradecanoyl-[acyl-carrier protein]:malonyl-[acyl-carrier-protein] C-acyltransferase (decarboxylating) (EC 2.3.1.180), encoded by NZ_CP016278_1_129987_130961 or NZ_CP016278_1_133138_134355 or NZ_CP016278_1_1539535_1540794 or NZ_CP016278_1_2143657_2142218 or NZ_CP016278_1_2519788_2518397 or NZ_CP016278_1_2683407_2682199 or NZ_CP016278_1_291452_293074 or NZ_CP016278_1_3121059_3119557 or NZ_CP016278_1_3744512_3746128 or NZ_CP016278_1_676449_678056.
- H+ + Butyryl-ACP + Malonyl-acyl-carrierprotein- -> CO2 + 3-Oxohexanoyl-[acp] + ACP in the cytosol. butyryl-[acyl-carrier protein]:malonyl-[acyl-carrier-protein] C-acyltransferase (decarboxylating) (EC 2.3.1.180), encoded by NZ_CP016278_1_129987_130961 or NZ_CP016278_1_133138_134355 or NZ_CP016278_1_1539535_1540794 or NZ_CP016278_1_2143657_2142218 or NZ_CP016278_1_2519788_2518397 or NZ_CP016278_1_2683407_2682199 or NZ_CP016278_1_291452_293074 or NZ_CP016278_1_3121059_3119557 or NZ_CP016278_1_3744512_3746128 or NZ_CP016278_1_676449_678056.
- H+ + Decanoyl-ACP + Malonyl-acyl-carrierprotein- -> CO2 + 3-oxododecanoyl-acp + ACP in the cytosol. Decanoyl-[acyl-carrier protein]:malonyl-[acyl-carrier-protein] C-acyltransferase (decarboxylating) (EC 2.3.1.180), encoded by NZ_CP016278_1_129987_130961 or NZ_CP016278_1_133138_134355 or NZ_CP016278_1_1539535_1540794 or NZ_CP016278_1_2143657_2142218 or NZ_CP016278_1_2519788_2518397 or NZ_CP016278_1_2683407_2682199 or NZ_CP016278_1_291452_293074 or NZ_CP016278_1_3121059_3119557 or NZ_CP016278_1_3744512_3746128 or NZ_CP016278_1_676449_678056.
- H+ + NADPH + (2E)-Dodecenoyl-[acp] -> NADP + Dodecanoyl-ACP in the cytosol. Dodecanoyl-[acyl-carrier protein]: malonyl-CoA C-acyltransferase(decarboxylating, oxoacyl- and enoyl-reducing and thioester-hydrolysing) (EC 2.3.1.86, 2.3.1.85), encoded by NZ_CP016278_1_2143657_2142218 or NZ_CP016278_1_2519788_2518397 or NZ_CP016278_1_291452_293074 or NZ_CP016278_1_3121059_3119557 or NZ_CP016278_1_3744512_3746128 or NZ_CP016278_1_676449_678056.
- H+ + Dodecanoyl-ACP + Malonyl-acyl-carrierprotein- -> CO2 + 3-oxotetradecanoyl-acp + ACP in the cytosol. dodecanoyl-[acyl-carrier-protein]:malonyl-[acyl-carrier-protein] C-acyltransferase (decarboxylating) (EC 2.3.1.180), encoded by NZ_CP016278_1_129987_130961 or NZ_CP016278_1_133138_134355 or NZ_CP016278_1_1539535_1540794 or NZ_CP016278_1_2143657_2142218 or NZ_CP016278_1_2519788_2518397 or NZ_CP016278_1_2683407_2682199 or NZ_CP016278_1_291452_293074 or NZ_CP016278_1_3121059_3119557 or NZ_CP016278_1_3744512_3746128 or NZ_CP016278_1_676449_678056.
- H2O + Dodecanoyl-ACP -> H+ + ACP + ddca in the cytosol. Dodecanoyl-[acyl-carrier-protein] hydrolase (EC 3.1.2.21), encoded by NZ_CP016278_1_1625384_1623642 or NZ_CP016278_1_1688778_1690583 or NZ_CP016278_1_2141521_2139230 or NZ_CP016278_1_3204459_3202159.
- ATP + CoA + ddca -> PPi + H+ + AMP + Lauroyl-CoA in the cytosol. acyl-coenzyme A ligase (EC 6.2.1.3), encoded by NZ_CP016278_1_2692444_2694141 or NZ_CP016278_1_3506630_3508318.
- H+ + NADPH + trans-2,3-Dehydroacyl-[acyl-carrier protein] -> NADP + Acyl-[acyl-carrier protein] in the cytosol. Acyl-[acyl-carrier protein]:NADP+ oxidoreductase (A-specific) (EC 1.3.1.39, 1.3.1.10), no gene assigned.
- R-3-hydroxypalmitoyl-acyl-carrierprotein- <-> H2O + 2-Hexadecenoyl-[acyl-carrier protein] in the cytosol. (3R)-3-Hydroxypalmitoyl-[acyl-carrier protein] hydro-lyase (EC 4.2.1.59, 4.2.1.58, 4.2.1.60, 4.2.1.61), encoded by NZ_CP016278_1_1669303_1668869 or NZ_CP016278_1_2683943_2683434.
- H+ + Malonyl-acyl-carrierprotein- + cis-dec-3-enoyl-[acyl-carrier protein] -> CO2 + ACP + 3-oxo-cis-dodec-5-enoyl-[acyl-carrier protein] in the cytosol. 3-oxoacyl-[acyl-carrier-protein] synthase (n-C12:1) (EC 2.3.1.41), encoded by NZ_CP016278_1_133138_134355 or NZ_CP016278_1_1539535_1540794 or NZ_CP016278_1_2683407_2682199.
- H+ + NADPH + 3-oxo-cis-dodec-5-enoyl-[acyl-carrier protein] <-> NADP + (R)-3-hydroxy-cis-dodec-5-enoyl-[acyl-carrier protein] in the cytosol. 3-oxoacyl-[acyl-carrier-protein] reductase (n-C12:1) (EC 1.1.1.100), encoded by NZ_CP016278_1_131972_132709.
- (R)-3-hydroxy-cis-dodec-5-enoyl-[acyl-carrier protein] -> H2O + trans-3-cis-5-dodecenoyl-[acyl-carrier protein] in the cytosol. 3-hydroxyacyl-[acyl-carrier-protein] dehydratase (n-C12:1) (EC 4.2.1.59, 4.2.1.58, 4.2.1.60, 4.2.1.61), encoded by NZ_CP016278_1_1669303_1668869 or NZ_CP016278_1_2683943_2683434.
- H+ + Malonyl-acyl-carrierprotein- + cis-dodec-5-enoyl-[acyl-carrier protein] -> CO2 + ACP + 3-oxo-cis-myristol-7-eoyl-[acyl-carrier protein] in the cytosol. 3-oxoacyl-[acyl-carrier-protein] synthase (n-C14:1) (EC 2.3.1.41), encoded by NZ_CP016278_1_133138_134355 or NZ_CP016278_1_1539535_1540794 or NZ_CP016278_1_2683407_2682199.
- H+ + NADPH + 3-oxo-cis-myristol-7-eoyl-[acyl-carrier protein] <-> NADP + (R)-3-hydroxy-cis-myristol-7-eoyl-[acyl-carrier protein] in the cytosol. 3-oxoacyl-[acyl-carrier-protein] reductase (n-C14:1) (EC 1.1.1.100), encoded by NZ_CP016278_1_131972_132709.
- (R)-3-hydroxy-cis-myristol-7-eoyl-[acyl-carrier protein] -> H2O + trans-3-cis-7-myristoleoyl-[acyl-carrier protein] in the cytosol. 3-hydroxyacyl-[acyl-carrier-protein] dehydratase (n-C14:1) (EC 4.2.1.59, 4.2.1.58, 4.2.1.60, 4.2.1.61), encoded by NZ_CP016278_1_1669303_1668869 or NZ_CP016278_1_2683943_2683434.
- H+ + Malonyl-acyl-carrierprotein- + Tetradecenoyl-ACP -> CO2 + ACP + 3-oxo-cis-palm-9-eoyl-[acyl-carrier protein] in the cytosol. 3-oxoacyl-[acyl-carrier-protein] synthase (n-C16:1) (EC 2.3.1.41), encoded by NZ_CP016278_1_133138_134355 or NZ_CP016278_1_1539535_1540794 or NZ_CP016278_1_2683407_2682199.
- H+ + NADPH + 3-oxo-cis-palm-9-eoyl-[acyl-carrier protein] <-> NADP + (R)-3-hydroxy-cis-palm-9-eoyl-[acyl-carrier protein] in the cytosol. 3-oxoacyl-[acyl-carrier-protein] reductase (n-C16:1) (EC 1.1.1.100), encoded by NZ_CP016278_1_131972_132709.
- (R)-3-hydroxy-cis-palm-9-eoyl-[acyl-carrier protein] -> H2O + trans-3-cis-9-palmitoleoyl-[acyl-carrier protein] in the cytosol. 3-hydroxyacyl-[acyl-carrier-protein] dehydratase (n-C16:1) (EC 4.2.1.59, 4.2.1.58, 4.2.1.60, 4.2.1.61), encoded by NZ_CP016278_1_1669303_1668869 or NZ_CP016278_1_2683943_2683434.
- H+ + Malonyl-acyl-carrierprotein- + Hexadecenoyl-ACP -> CO2 + ACP + 3-oxo-cis-vacc-11-enoyl-[acyl-carrier protein] in the cytosol. 3-oxoacyl-[acyl-carrier-protein] synthase (n-C18:1) (EC 2.3.1.41), encoded by NZ_CP016278_1_133138_134355 or NZ_CP016278_1_1539535_1540794 or NZ_CP016278_1_2683407_2682199.
- H+ + NADPH + 3-oxo-cis-vacc-11-enoyl-[acyl-carrier protein] <-> NADP + (R)-3-hydroxy-cis-vacc-11-enoyl-[acyl-carrier protein] in the cytosol. 3-oxoacyl-[acyl-carrier-protein] reductase (n-C18:1) (EC 1.1.1.100), encoded by NZ_CP016278_1_131972_132709.
- (R)-3-hydroxy-cis-vacc-11-enoyl-[acyl-carrier protein] -> H2O + trans-3-cis-11-vacceoyl-[acyl-carrier protein] in the cytosol. 3-hydroxyacyl-[acyl-carrier-protein] dehydratase (n-C18:1) (EC 4.2.1.59, 4.2.1.58, 4.2.1.60, 4.2.1.61), encoded by NZ_CP016278_1_1669303_1668869 or NZ_CP016278_1_2683943_2683434.
- H2O + Decanoyl-ACP -> H+ + ACP + Decanoate in the cytosol. fatty-acyl-ACP hydrolase (EC 3.1.2.14), no gene assigned.
- ATP + CoA + Decanoate -> PPi + H+ + AMP + Decanoyl-CoA in the cytosol. fatty-acid--CoA ligase (decanoate), peroxisomal (EC 6.2.1.3), encoded by NZ_CP016278_1_2692444_2694141 or NZ_CP016278_1_3506630_3508318.
- H2O + Myristoyl-ACP -> H+ + ACP + Myristic acid in the cytosol. fatty-acyl-ACP hydrolase (EC 3.1.2.14), no gene assigned.
- ATP + CoA + Myristic acid -> PPi + H+ + AMP + Myristoyl-CoA in the cytosol. acyl-coenzyme A ligase (EC 6.2.1.3), encoded by NZ_CP016278_1_2692444_2694141 or NZ_CP016278_1_3506630_3508318.
- ATP [cytosol] + CoA [cytosol] + H+ [extracellular space] + Decanoate [extracellular space] -> PPi [cytosol] + 2 H+ [cytosol] + AMP [cytosol] + Decanoyl-CoA [cytosol]. fatty-acid-CoA ligase (decanoate transport via vectoral Co-A coupling) (EC 6.2.1.3), encoded by NZ_CP016278_1_2692444_2694141 or NZ_CP016278_1_3506630_3508318.
- ATP [cytosol] + CoA [cytosol] + H+ [extracellular space] + ddca [extracellular space] -> PPi [cytosol] + 2 H+ [cytosol] + AMP [cytosol] + Lauroyl-CoA [cytosol]. fatty-acid-CoA ligase (dodecanoate transport via vectoral Co-A coupling) (EC 6.2.1.3), encoded by NZ_CP016278_1_2692444_2694141 or NZ_CP016278_1_3506630_3508318.
- ATP [cytosol] + CoA [cytosol] + H+ [extracellular space] + Myristic acid [extracellular space] -> PPi [cytosol] + 2 H+ [cytosol] + AMP [cytosol] + Myristoyl-CoA [cytosol]. fatty-acid-CoA ligase (tetradecanoate transport via vectoral Co-A coupling) (EC 6.2.1.3), encoded by NZ_CP016278_1_2692444_2694141 or NZ_CP016278_1_3506630_3508318.
- ATP [cytosol] + CoA [cytosol] + H+ [extracellular space] + tetradecenoate [extracellular space] -> PPi [cytosol] + H+ [cytosol] + AMP [cytosol] + Tetradecenoyl-CoA [cytosol]. fatty-acid-CoA ligase (tetradecenoate transport via vectoral Co-A coupling) (EC 6.2.1.3), encoded by NZ_CP016278_1_2692444_2694141 or NZ_CP016278_1_3506630_3508318.
- ATP [cytosol] + CoA [cytosol] + H+ [extracellular space] + Palmitate [extracellular space] -> PPi [cytosol] + 2 H+ [cytosol] + AMP [cytosol] + Palmitoyl-CoA [cytosol]. fatty-acid-CoA ligase (hexadecanoate transport via vectoral Co-A coupling) (EC 6.2.1.3), encoded by NZ_CP016278_1_2692444_2694141 or NZ_CP016278_1_3506630_3508318.
- ATP [cytosol] + CoA [cytosol] + H+ [extracellular space] + hexadecenoate [extracellular space] -> PPi [cytosol] + H+ [cytosol] + AMP [cytosol] + Hexadecenoyl-CoA [cytosol]. fatty-acid-CoA ligase (hexadecenoate transport via vectoral Co-A coupling) (EC 6.2.1.3), encoded by NZ_CP016278_1_2692444_2694141 or NZ_CP016278_1_3506630_3508318.
- ATP [cytosol] + CoA [cytosol] + H+ [extracellular space] + ocdca [extracellular space] -> PPi [cytosol] + 2 H+ [cytosol] + AMP [cytosol] + strcoa [cytosol]. fatty-acid-CoA ligase (octadecanoate transport via vectoral Co-A coupling) (EC 6.2.1.3), encoded by NZ_CP016278_1_2692444_2694141 or NZ_CP016278_1_3506630_3508318.
- ATP [cytosol] + CoA [cytosol] + H+ [extracellular space] + octadecenoate [extracellular space] -> PPi [cytosol] + H+ [cytosol] + AMP [cytosol] + Octadecenoyl-CoA [cytosol]. fatty-acid-CoA ligase (octadecenoate transport via vectoral Co-A coupling) (EC 6.2.1.3), encoded by NZ_CP016278_1_2692444_2694141 or NZ_CP016278_1_3506630_3508318.
- ATP [cytosol] + CoA [cytosol] + H+ [extracellular space] + Hexanoate [extracellular space] -> PPi [cytosol] + 2 H+ [cytosol] + AMP [cytosol] + Hexanoyl-CoA [cytosol]. fatty-acid-CoA ligase (hexanoate transport via vectoral Co-A coupling) (EC 6.2.1.3), encoded by NZ_CP016278_1_2692444_2694141 or NZ_CP016278_1_3506630_3508318.
- ATP [cytosol] + CoA [cytosol] + H+ [extracellular space] + octanoate [extracellular space] -> PPi [cytosol] + 2 H+ [cytosol] + AMP [cytosol] + Octanoyl-CoA [cytosol]. fatty-acid-CoA ligase (octanoate transport via vectoral Co-A coupling) (EC 6.2.1.3), encoded by NZ_CP016278_1_2692444_2694141 or NZ_CP016278_1_3506630_3508318.
- ATP + CoA + octadecynoate -> PPi + AMP + Octadecynoyl-CoA in the cytosol. fatty-acid--CoA ligase (octadecynoate) (EC 6.2.1.3), encoded by NZ_CP016278_1_2692444_2694141 or NZ_CP016278_1_3506630_3508318.
- H2O + Octadecanoyl-ACP -> H+ + ACP + ocdca in the cytosol. fatty-acyl-ACP hydrolase (EC 3.1.2.14), no gene assigned.
- ATP + CoA + ocdca -> PPi + H+ + AMP + strcoa in the cytosol. acyl-coenzyme A ligase (EC 6.2.1.3), encoded by NZ_CP016278_1_2692444_2694141 or NZ_CP016278_1_3506630_3508318.
- ATP + CoA + Fatty acid (Iso-C16:1) <-> PPi + H+ + AMP + Iso-C16:1 CoA in the cytosol. fatty-acid--CoA ligase (Iso-C16:1) (EC 6.2.1.3), encoded by NZ_CP016278_1_2692444_2694141 or NZ_CP016278_1_3506630_3508318.
- ATP + CoA + Fatty acid (Anteiso-C17:1) <-> PPi + H+ + AMP + Anteiso-C17:1 CoA in the cytosol. fatty-acid--CoA ligase (anteiso-C17:1) (EC 6.2.1.3), encoded by NZ_CP016278_1_2692444_2694141 or NZ_CP016278_1_3506630_3508318.
- ATP + CoA + Fatty acid (Iso-C17:1) <-> PPi + H+ + AMP + Iso-C17:1 CoA in the cytosol. fatty-acid--CoA ligase (Iso-C17:1) (EC 6.2.1.3), encoded by NZ_CP016278_1_2692444_2694141 or NZ_CP016278_1_3506630_3508318.
- ATP + CoA + fa1 -> PPi + AMP + Iso-C14:0 CoA in the cytosol. fatty-acid--CoA ligase (Iso-C14:0) (EC 6.2.1.3), encoded by NZ_CP016278_1_2692444_2694141 or NZ_CP016278_1_3506630_3508318.
- ATP + CoA + fa4 -> PPi + AMP + Anteiso-C15:0 CoA in the cytosol. fatty-acid--CoA ligase (anteiso-C15:0) (EC 6.2.1.3), encoded by NZ_CP016278_1_2692444_2694141 or NZ_CP016278_1_3506630_3508318.
- ATP + CoA + fa3 -> PPi + AMP + Iso-C15:0 CoA in the cytosol. fatty-acid--CoA ligase (Iso-C15:0) (EC 6.2.1.3), encoded by NZ_CP016278_1_2692444_2694141 or NZ_CP016278_1_3506630_3508318.
- ATP + CoA + fa6 -> PPi + AMP + Iso-C16:0 CoA in the cytosol. fatty-acid--CoA ligase (Iso-C16:0) (EC 6.2.1.3), encoded by NZ_CP016278_1_2692444_2694141 or NZ_CP016278_1_3506630_3508318.
- ATP + CoA + fa11 -> PPi + AMP + Iso-C17:0 CoA in the cytosol. fatty-acid--CoA ligase (Iso-C17:0) (EC 6.2.1.3), encoded by NZ_CP016278_1_2692444_2694141 or NZ_CP016278_1_3506630_3508318.
- ATP + CoA + Oleate -> PPi + H+ + AMP + cis-octadec-9-enoyl-coa in the cytosol. acyl coa transferase (c18:1(c9)) (EC 6.2.1.3), encoded by NZ_CP016278_1_2692444_2694141 or NZ_CP016278_1_3506630_3508318.
- 12 H+ + 8 NADPH + 4 Malonyl-acyl-carrierprotein- + Iso-C6:0 ACP -> 4 H2O + 4 CO2 + 8 NADP + 4 ACP + Iso-C14:0 ACP in the cytosol. b-ketoacyl synthetase (Iso-C14:0) (EC 2.3.1.41), encoded by NZ_CP016278_1_133138_134355 or NZ_CP016278_1_1539535_1540794 or NZ_CP016278_1_2683407_2682199.
- 12 H+ + 8 NADPH + 4 Malonyl-acyl-carrierprotein- + Iso-C7:0 ACP -> 4 H2O + 4 CO2 + 8 NADP + 4 ACP + iso-C15:0 ACP in the cytosol. b-ketoacyl synthetase (Iso-C15:0) (EC 2.3.1.41), encoded by NZ_CP016278_1_133138_134355 or NZ_CP016278_1_1539535_1540794 or NZ_CP016278_1_2683407_2682199.
- 15 H+ + 10 NADPH + 5 Malonyl-acyl-carrierprotein- + Fatty Acid (n-C5:0 ACP) -> 5 H2O + 5 CO2 + 10 NADP + 5 ACP + pentadecanoyl-ACP (n-C15:0ACP) in the cytosol. b-ketoacyl synthetase (C15:0) (EC 2.3.1.41), encoded by NZ_CP016278_1_133138_134355 or NZ_CP016278_1_1539535_1540794 or NZ_CP016278_1_2683407_2682199.
- 15 H+ + 10 NADPH + 5 Malonyl-acyl-carrierprotein- + Iso-C6:0 ACP -> 5 H2O + 5 CO2 + 10 NADP + 5 ACP + Iso-C16:0 ACP in the cytosol. b-ketoacyl synthetase (Iso-C16:0) (EC 2.3.1.41), encoded by NZ_CP016278_1_133138_134355 or NZ_CP016278_1_1539535_1540794 or NZ_CP016278_1_2683407_2682199.
- 18 H+ + 12 NADPH + 6 Malonyl-acyl-carrierprotein- + Fatty Acid (n-C5:0 ACP) -> 6 H2O + 6 CO2 + 12 NADP + 6 ACP + heptadecanoyl-ACP (n-C17:0ACP) in the cytosol. b-ketoacyl synthetase (C17:0) (EC 2.3.1.41), encoded by NZ_CP016278_1_133138_134355 or NZ_CP016278_1_1539535_1540794 or NZ_CP016278_1_2683407_2682199.
- H+ + Malonyl-acyl-carrierprotein- -> CO2 + Acetyl-ACP in the cytosol. MALONYL-ACPDECARBOX-RXN (EC 2.3.1.41), encoded by NZ_CP016278_1_133138_134355 or NZ_CP016278_1_1539535_1540794 or NZ_CP016278_1_2683407_2682199.
- H+ + Malonyl-acyl-carrierprotein- + Acetyl-ACP -> CO2 + Acetoacetyl-ACP + ACP in the cytosol. Acyl-[acyl-carrier-protein]:malonyl-[acyl-carrier-protein] C-acyltransferase (decarboxylating) (EC 2.3.1.180), encoded by NZ_CP016278_1_129987_130961 or NZ_CP016278_1_133138_134355 or NZ_CP016278_1_1539535_1540794 or NZ_CP016278_1_2143657_2142218 or NZ_CP016278_1_2519788_2518397 or NZ_CP016278_1_2683407_2682199 or NZ_CP016278_1_291452_293074 or NZ_CP016278_1_3121059_3119557 or NZ_CP016278_1_3744512_3746128 or NZ_CP016278_1_676449_678056.
- H2O + Stearoyl-[acyl-carrier protein] -> H+ + ACP + ocdca in the cytosol. RXN-9548 (EC 3.1.2.14), no gene assigned.